PlantCoreMetabolism v1.3.0 (cropsinsilico/ODE_FBA_Photosynthesis2021): oxidativeethanoldegradationIII
Organism: an organism or community that the file does not name
5 reactions and 20 genes.

1. RXN66-3:NIL, EC 1.2.1.3
   H2O + Acetaldehyde + NAD => NADH + 2 H+ + Acetate  (mitochondrion)
   Genes: Glyma.17G091000 or Glyma.02G034000 or Glyma.01G031500 or Glyma.08G288000 or Glyma.13G170600 or Glyma.04G181100 or Glyma.19G010800

2. ACETATE--COA-LIGASE-RXN:acetate--CoA ligase, EC 6.2.1.1
   0.9 ATP + 0.1 aATP + Acetate + CO-A => 0.55 H+ + 0.55 PPi + 0.45 bPPI + ACETYL-COA + AMP  (plastid)
   Genes: Glyma.07G242200 or Glyma.16G044600 or Glyma.05G155800

3. ACETATE--COA-LIGASE-RXN:acetate--CoA ligase, EC 6.2.1.1
   0.35 aATP + 0.65 ATP + Acetate + CO-A => 0.65 PPi + ACETYL-COA + 0.35 aPPI + AMP  (peroxisome)
   Genes: Glyma.08G113600 or Glyma.07G242100 or Glyma.15G207200 or Glyma.07G242200 or Glyma.04G144600 or Glyma.05G157600 or Glyma.08G115400 or Glyma.05G155800 or Glyma.17G031800 or Glyma.06G208400 or Glyma.15G135700 or Glyma.09G029900

4. RXN66-1:NIL, EC 1.11.1.6
   HYDROGEN-PEROXIDE + Ethanol => Acetaldehyde + 2 H2O  (cytoplasm)

5. RXN66-3:NIL, EC 1.2.1.3
   Acetaldehyde + NAD + H2O => Acetate + NADH + 2 H+  (cytoplasm)

Genes: Glyma.17G091000, Glyma.02G034000, Glyma.01G031500, Glyma.08G288000, Glyma.13G170600, Glyma.04G181100, Glyma.19G010800, Glyma.07G242200, Glyma.16G044600, Glyma.05G155800, Glyma.08G113600, Glyma.07G242100, Glyma.15G207200, Glyma.04G144600, Glyma.05G157600, Glyma.08G115400, Glyma.17G031800, Glyma.06G208400, Glyma.15G135700, Glyma.09G029900